One subsystem of EMBL GEMs Cupriavidus metallidurans CH34, a genome-scale metabolic model of Cupriavidus metallidurans CH34: 54 reactions and 43 genes.
The model file names no subsystems; reactions are grouped by the subsystem or pathway that their identifiers have in BiGG, VMH, KEGG or MetaCyc, so a group may be only a fragment of its pathway.

1. Acyl-CoA dehydrogenase (butanoyl-CoA), EC 1.3.99.3
   Butanoyl-CoA + Flavin adenine dinucleotide oxidized ⇌ Crotonoyl-CoA + Flavin adenine dinucleotide reduced  (cytosol)
   Genes: WP_008643372.1 or NDB4MOL1_RS12300 [WP_011515028_1] or WP_011515263.1 or WP_011518898.1 or WP_011519024.1 or WP_029307846.1

2. 3-hydroxyacyl-CoA dehydratase (3-hydroxybutanoyl-CoA), EC 4.2.1.55
   (S)-3-Hydroxybutanoyl-CoA ⇌ Crotonoyl-CoA + H2O  (cytosol)
   Genes: NDB4MOL1_RS22255 [WP_008645293_1] or WP_011515997.1 or WP_011517183.1 or WP_011517363.1 or WP_011517646.1 or WP_011518918.1 or WP_011519029.1 or WP_011519963.1 or WP_011520170.1

3. Acyl-CoA dehydrogenase (hexanoyl-CoA), EC 1.3.99.3
   Flavin adenine dinucleotide oxidized + Hexanoyl-CoA (n-C6:0CoA) ⇌ Flavin adenine dinucleotide reduced + Trans-Hex-2-enoyl-CoA  (cytosol)
   Genes: WP_008643372.1 or NDB4MOL1_RS12300 [WP_011515028_1] or WP_011515263.1 or WP_011518898.1 or WP_011519024.1 or WP_029307846.1

4. 3-hydroxyacyl-CoA dehydratase (3-hydroxyhexanoyl-CoA), EC 4.2.1.74
   (S)-3-Hydroxyhexanoyl-CoA ⇌ H2O + Trans-Hex-2-enoyl-CoA  (cytosol)
   Genes: NDB4MOL1_RS22255 [WP_008645293_1] or WP_011515997.1 or WP_011517183.1 or WP_011517363.1 or WP_011517646.1 or WP_011517849.1 or WP_011518918.1 or WP_011519963.1 or WP_011520170.1

5. Acyl-CoA dehydrogenase (octanoyl-CoA), EC 1.3.99.3
   Flavin adenine dinucleotide oxidized + Octanoyl-CoA (n-C8:0CoA) ⇌ Flavin adenine dinucleotide reduced + Trans-Oct-2-enoyl-CoA  (cytosol)
   Genes: WP_008643372.1 or WP_011515263.1 or WP_011518898.1 or WP_011519024.1 or WP_029307846.1

6. 3-hydroxyacyl-CoA dehydratase (3-hydroxyoctanoyl-CoA), EC 4.2.1.74
   (S)-3-Hydroxyoctanoyl-CoA ⇌ H2O + Trans-Oct-2-enoyl-CoA  (cytosol)
   Genes: NDB4MOL1_RS22255 [WP_008645293_1] or WP_011515997.1 or WP_011517183.1 or WP_011517363.1 or WP_011517646.1 or WP_011517849.1 or WP_011518918.1 or WP_011519963.1 or WP_011520170.1

7. Acyl-CoA dehydrogenase (dodecanoyl-CoA), EC 1.3.99.3
   Dodecanoyl-CoA (n-C12:0CoA) + Flavin adenine dinucleotide oxidized → Trans-Dodec-2-enoyl-CoA + Flavin adenine dinucleotide reduced  (cytosol)
   Genes: WP_008643372.1 or WP_011515263.1 or WP_011518898.1 or WP_011519024.1 or WP_029307846.1

8. 3-hydroxyacyl-CoA dehydratase (3-hydroxydodecanoyl-CoA), EC 4.2.1.74
   (S)-3-Hydroxydodecanoyl-CoA ⇌ Trans-Dodec-2-enoyl-CoA + H2O  (cytosol)
   Genes: NDB4MOL1_RS22255 [WP_008645293_1] or WP_011515997.1 or WP_011517183.1 or WP_011517363.1 or WP_011517646.1 or WP_011518918.1 or WP_011519963.1 or WP_011520170.1

9. Acyl-CoA dehydrogenase (tetradecanoyl-CoA), EC 1.3.99.3
   Flavin adenine dinucleotide oxidized + Tetradecanoyl-CoA (n-C14:0CoA) ⇌ Flavin adenine dinucleotide reduced + Trans-Tetradec-2-enoyl-CoA  (cytosol)
   Genes: WP_008643372.1 or WP_011515263.1 or WP_011518898.1 or WP_011519024.1 or WP_029307846.1

10. 3-cis-2-trans-enoyl-CoA isomerase, EC 5.3.3.8
   Tetradecenoyl-CoA (n-C14:1CoA) ⇌ Trans-Tetradec-2-enoyl-CoA  (cytosol)
   Genes: NDB4MOL1_RS22255 [WP_008645293_1] or WP_011517183.1 or WP_011517363.1 or WP_011518918.1 or WP_011519963.1 or WP_011520017.1 or WP_011520170.1

11. 3-hydroxyacyl-CoA dehydratase (3-hydroxytetradecanoyl-CoA), EC 4.2.1.74
   (S)-3-Hydroxytetradecanoyl-CoA ⇌ H2O + Trans-Tetradec-2-enoyl-CoA  (cytosol)
   Genes: NDB4MOL1_RS22255 [WP_008645293_1] or WP_011515997.1 or WP_011517183.1 or WP_011517363.1 or WP_011517646.1 or WP_011517849.1 or WP_011518918.1 or WP_011519963.1 or WP_011520170.1

12. Acyl-CoA dehydrogenase (octadecanoyl-CoA)
   Flavin adenine dinucleotide oxidized + Stearoyl-CoA (n-C18:0CoA) ⇌ Flavin adenine dinucleotide reduced + Trans-Octadec-2-enoyl-CoA  (cytosol)
   Genes: WP_008643372.1 or WP_011515263.1 or WP_011518898.1 or WP_011519024.1 or WP_029307846.1

13. 3-cis-2-trans-enoyl-CoA isomerase, EC 5.3.3.8
   Octadecenoyl-CoA (n-C18:1CoA) ⇌ Trans-Octadec-2-enoyl-CoA  (cytosol)
   Genes: NDB4MOL1_RS22255 [WP_008645293_1] or WP_011517183.1 or WP_011517363.1 or WP_011518918.1 or WP_011519963.1 or WP_011520017.1 or WP_011520170.1

14. 3-hydroxyacyl-CoA dehydratase (3-hydroxyoctadecanoyl-CoA), EC 4.2.1.134
   (S)-3-Hydroxyoctadecanoyl-CoA ⇌ H2O + Trans-Octadec-2-enoyl-CoA  (cytosol)
   Genes: NDB4MOL1_RS22255 [WP_008645293_1] or WP_011515997.1 or WP_011517183.1 or WP_011517363.1 or WP_011518918.1 or WP_011519963.1 or WP_011520170.1

15. 3-cis-2-trans-enoyl-CoA isomerase, EC 5.3.3.8
   Hexadecenoyl-CoA (n-C16:1CoA) ⇌ Trans-Hexadec-2-enoyl-CoA  (cytosol)
   Genes: NDB4MOL1_RS22255 [WP_008645293_1] or WP_011517183.1 or WP_011517363.1 or WP_011518918.1 or WP_011519963.1 or WP_011520017.1 or WP_011520170.1

16. Acyl-CoA dehydrogenase (hexadecanoyl-CoA), EC 1.3.99.3
   Flavin adenine dinucleotide oxidized + Palmitoyl-CoA (n-C16:0CoA) ⇌ Flavin adenine dinucleotide reduced + Trans-Hexadec-2-enoyl-CoA  (cytosol)
   Genes: WP_008643372.1 or WP_011515263.1 or WP_011518898.1 or WP_011519024.1 or WP_029307846.1

17. 3-hydroxyacyl-CoA dehydratase (3-hydroxyhexadecanoyl-CoA), EC 4.2.1.74
   (S)-3-Hydroxyhexadecanoyl-CoA ⇌ H2O + Trans-Hexadec-2-enoyl-CoA  (cytosol)
   Genes: NDB4MOL1_RS22255 [WP_008645293_1] or WP_011515997.1 or WP_011517183.1 or WP_011517363.1 or WP_011517646.1 or WP_011517849.1 or WP_011518918.1 or WP_011519963.1 or WP_011520170.1

18. Acetyl-CoA C-acetyltransferase, EC 2.3.1.9
   2 Acetyl-CoA ⇌ Acetoacetyl-CoA + Coenzyme A  (cytosol)
   Genes: pcaF [WP_008645349_1] or WP_008650233.1 or WP_011516121.1 or WP_011516125.1 or WP_011519517.1 or WP_011519561.1 or WP_011519912.1 or WP_029308421.1

19. 3-hydroxyacyl-CoA dehydrogenase (acetoacetyl-CoA), EC 1.1.1.35
   Acetoacetyl-CoA + H+ + Nicotinamide adenine dinucleotide - reduced ⇌ (S)-3-Hydroxybutanoyl-CoA + Nicotinamide adenine dinucleotide  (cytosol)
   Genes: WP_011515117.1 or WP_011515997.1

20. 3-hydroxyacyl-CoA dehydrogenase (acetoacetyl-CoA), EC 1.1.1.35
   (S)-3-Hydroxybutanoyl-CoA + Nicotinamide adenine dinucleotide → Acetoacetyl-CoA + H+ + Nicotinamide adenine dinucleotide - reduced  (cytosol)
   Genes: WP_011515393.1 or WP_011515997.1 or WP_011519029.1 or WP_011520017.1

21. 3-ketoacyl-CoA thiolase, EC 2.3.1.9
   Acetoacetyl-CoA + Coenzyme A → 2 Acetyl-CoA  (cytosol)
   Genes: WP_011515026.1 or WP_011519561.1 or WP_011519839.1

22. Acetyl-CoA C-acyltransferase (butanoyl-CoA) (r), EC 2.3.1.9
   Acetyl-CoA + Butanoyl-CoA ⇌ 3-Oxohexanoyl-CoA + Coenzyme A  (cytosol)
   Genes: WP_011516121.1 or WP_011516125.1 or WP_011519561.1 or WP_011519912.1 or WP_029308421.1

23. 3-hydroxyacyl-CoA dehydrogenase (3-oxohexanoyl-CoA), EC 1.1.1.35
   3-Oxohexanoyl-CoA + H+ + Nicotinamide adenine dinucleotide - reduced ⇌ (S)-3-Hydroxyhexanoyl-CoA + Nicotinamide adenine dinucleotide  (cytosol)
   Genes: WP_011515117.1 or WP_011515264.1 or WP_011515997.1

24. 3-hydroxyacyl-CoA dehydrogenase (3-oxohexanoyl-CoA), EC 1.1.1.35
   (S)-3-Hydroxyhexanoyl-CoA + Nicotinamide adenine dinucleotide → 3-Oxohexanoyl-CoA + H+ + Nicotinamide adenine dinucleotide - reduced  (cytosol)
   Genes: WP_011515393.1 or WP_011515997.1 or WP_011520017.1

25. Acetyl-CoA C-acyltransferase (hexanoyl-CoA) (r), EC 2.3.1.9
   Acetyl-CoA + Hexanoyl-CoA (n-C6:0CoA) ⇌ 3-Oxooctanoyl-CoA + Coenzyme A  (cytosol)
   Genes: WP_011516125.1 or WP_011519561.1 or WP_011519912.1 or WP_029308421.1

26. 3-hydroxyacyl-CoA dehydrogenase (3-oxooctanoyl-CoA), EC 1.1.1.35
   3-Oxooctanoyl-CoA + H+ + Nicotinamide adenine dinucleotide - reduced ⇌ (S)-3-Hydroxyoctanoyl-CoA + Nicotinamide adenine dinucleotide  (cytosol)
   Genes: WP_011515117.1 or WP_011515264.1 or WP_011515997.1

27. 3-hydroxyacyl-CoA dehydrogenase (3-oxooctanoyl-CoA), EC 1.1.1.35
   (S)-3-Hydroxyoctanoyl-CoA + Nicotinamide adenine dinucleotide → 3-Oxooctanoyl-CoA + H+ + Nicotinamide adenine dinucleotide - reduced  (cytosol)
   Genes: WP_011515393.1 or WP_011515997.1 or WP_011520017.1

28. Acetyl-CoA C-acyltransferase (octanoyl-CoA) (r), EC 2.3.1.9
   Acetyl-CoA + Octanoyl-CoA (n-C8:0CoA) ⇌ 3-Oxodecanoyl-CoA + Coenzyme A  (cytosol)
   Genes: WP_011516125.1 or WP_011519561.1 or WP_011519912.1 or WP_029308421.1

29. 3-hydroxyacyl-CoA dehydrogenase (3-oxodecanoyl-CoA), EC 1.1.1.35
   3-Oxodecanoyl-CoA + H+ + Nicotinamide adenine dinucleotide - reduced ⇌ (S)-3-Hydroxydecanoyl-CoA + Nicotinamide adenine dinucleotide  (cytosol)
   Genes: WP_011515117.1 or WP_011515264.1 or WP_011515997.1

30. 3-hydroxyacyl-CoA dehydratase (3-hydroxydecanoyl-CoA), EC 4.2.1.74
   (S)-3-Hydroxydecanoyl-CoA ⇌ Trans-Dec-2-enoyl-CoA + H2O  (cytosol)
   Genes: NDB4MOL1_RS22255 [WP_008645293_1] or WP_011515997.1 or WP_011517183.1 or WP_011517363.1 or WP_011517646.1 or WP_011517849.1 or WP_011518918.1 or WP_011519963.1 or WP_011520170.1

31. Acyl-CoA dehydrogenase (decanoyl-CoA), EC 1.3.99.3
   Decanoyl-CoA (n-C10:0CoA) + Flavin adenine dinucleotide oxidized ⇌ Trans-Dec-2-enoyl-CoA + Flavin adenine dinucleotide reduced  (cytosol)
   Genes: WP_008643372.1 or WP_011515263.1 or WP_011518898.1 or WP_011519024.1 or WP_029307846.1

32. 3-hydroxyacyl-CoA dehydrogenase (3-oxodecanoyl-CoA), EC 1.1.1.35
   (S)-3-Hydroxydecanoyl-CoA + Nicotinamide adenine dinucleotide → 3-Oxodecanoyl-CoA + H+ + Nicotinamide adenine dinucleotide - reduced  (cytosol)
   Genes: WP_011515393.1 or WP_011515997.1 or WP_011520017.1

33. Acetyl-CoA C-acyltransferase (dodecanoyl-CoA) (r), EC 2.3.1.9
   Acetyl-CoA + Dodecanoyl-CoA (n-C12:0CoA) ⇌ 3-Oxotetradecanoyl-CoA + Coenzyme A  (cytosol)
   Genes: WP_011516125.1 or WP_011519561.1 or WP_011519912.1 or WP_029308421.1

34. 3-hydroxyacyl-CoA dehydrogenase (3-oxotetradecanoyl-CoA), EC 1.1.1.35
   3-Oxotetradecanoyl-CoA + H+ + Nicotinamide adenine dinucleotide - reduced ⇌ (S)-3-Hydroxytetradecanoyl-CoA + Nicotinamide adenine dinucleotide  (cytosol)
   Genes: WP_011515117.1 or WP_011515264.1 or WP_011515997.1

35. 3-hydroxyacyl-CoA dehydrogenase (3-oxotetradecanoyl-CoA), EC 1.1.1.35
   (S)-3-Hydroxytetradecanoyl-CoA + Nicotinamide adenine dinucleotide → 3-Oxotetradecanoyl-CoA + H+ + Nicotinamide adenine dinucleotide - reduced  (cytosol)
   Genes: WP_011515393.1 or WP_011515997.1 or WP_011520017.1

36. Acetyl-CoA C-acyltransferase (tetradecanoyl-CoA) (r), EC 2.3.1.9
   Acetyl-CoA + Tetradecanoyl-CoA (n-C14:0CoA) ⇌ 3-Oxohexadecanoyl-CoA + Coenzyme A  (cytosol)
   Genes: WP_011516125.1 or WP_011519561.1 or WP_011519912.1 or WP_029308421.1

37. 3-hydroxyacyl-CoA dehydrogenase (3-oxohexadecanoyl-CoA), EC 1.1.1.35
   3-Oxohexadecanoyl-CoA + H+ + Nicotinamide adenine dinucleotide - reduced ⇌ (S)-3-Hydroxyhexadecanoyl-CoA + Nicotinamide adenine dinucleotide  (cytosol)
   Genes: WP_011515117.1 or WP_011515264.1 or WP_011515997.1

38. 3-hydroxyacyl-CoA dehydrogenase (3-oxohexadecanoyl-CoA), EC 1.1.1.35
   (S)-3-Hydroxyhexadecanoyl-CoA + Nicotinamide adenine dinucleotide → 3-Oxohexadecanoyl-CoA + H+ + Nicotinamide adenine dinucleotide - reduced  (cytosol)
   Genes: WP_011515393.1 or WP_011515997.1 or WP_011520017.1

39. Acetyl-CoA acyltransferase (hexadecanoyl-CoA), (r)
   3-Oxooctadecanoyl-CoA + Coenzyme A ⇌ Acetyl-CoA + Palmitoyl-CoA (n-C16:0CoA)  (cytosol)
   Genes: WP_011516125.1 or WP_011519561.1 or WP_011519839.1 or WP_011519912.1

40. Acetyl-CoA carboxylase, EC 6.4.1.2
   Acetyl-CoA + ATP + Bicarbonate → ADP + H+ + Malonyl-CoA + Phosphate  (cytosol)
   Genes: NDB4MOL1_RS07865 [WP_008644552_1] and accC [WP_008645579_1] and WP_011517054.1 and WP_011517564.1

41. Malonyl-CoA-ACP transacylase, EC 2.3.1.86
   Acyl carrier protein + Malonyl-CoA ⇌ Coenzyme A + Malonyl-[acyl-carrier protein]  (cytosol)
   Genes: WP_011517023.1 or (acpP [WP_008644813_1] and WP_011517023.1)

42. Fatty acid biosynthesis (n-C12:0)
   Acetoacetyl-ACP + 14 H+ + 4 Malonyl-[acyl-carrier protein] + 10 Nicotinamide adenine dinucleotide phosphate - reduced → 4 Acyl carrier protein + 4 CO2 + Dodecanoyl-ACP (n-C12:0ACP) + 5 H2O + 10 Nicotinamide adenine dinucleotide phosphate  (cytosol)
   Genes: (fabI [WP_008641690_1] and fabZ [WP_008652053_1] and fabF [WP_011517021_1] and WP_011517022.1) or (fabI [WP_008641690_1] and fabZ [WP_008652053_1] and WP_011517022.1 and WP_011518874.1)

43. Acetyl-CoA ACP transacylase, EC 2.3.1.86
   Acyl carrier protein + Acetyl-CoA ⇌ Acetyl-ACP + Coenzyme A  (cytosol)
   Genes: fabF [WP_011517021_1] or WP_011518871.1 or WP_011518874.1 or WP_024569908.1 or (acpP [WP_008644813_1] and WP_024569908.1)

44. Beta-ketoacyl-ACP synthase, EC 2.3.1.86
   Acetyl-ACP + H+ + Malonyl-[acyl-carrier protein] → Acyl carrier protein + Acetoacetyl-ACP + CO2  (cytosol)
   Genes: fabF [WP_011517021_1] or WP_011518871.1 or WP_011518874.1

45. Fatty acid biosynthesis (n-C14:0)
   Acetoacetyl-ACP + 17 H+ + 5 Malonyl-[acyl-carrier protein] + 12 Nicotinamide adenine dinucleotide phosphate - reduced → 5 Acyl carrier protein + 5 CO2 + 6 H2O + Myristoyl-ACP (n-C14:0ACP) + 12 Nicotinamide adenine dinucleotide phosphate  (cytosol)
   Genes: (fabI [WP_008641690_1] and fabZ [WP_008652053_1] and fabF [WP_011517021_1] and WP_011517022.1) or (fabI [WP_008641690_1] and fabZ [WP_008652053_1] and WP_011517022.1 and WP_011518874.1)

46. Fatty acid biosynthesis (n-C16:0)
   Acetoacetyl-ACP + 20 H+ + 6 Malonyl-[acyl-carrier protein] + 14 Nicotinamide adenine dinucleotide phosphate - reduced → 6 Acyl carrier protein + 6 CO2 + 7 H2O + 14 Nicotinamide adenine dinucleotide phosphate + Palmitoyl-ACP (n-C16:0ACP)  (cytosol)
   Genes: (fabI [WP_008641690_1] and fabZ [WP_008652053_1] and fabF [WP_011517021_1] and WP_011517022.1) or (fabI [WP_008641690_1] and fabZ [WP_008652053_1] and WP_011517022.1 and WP_011518874.1)

47. 3-hydroxy-myristoyl-ACP synthesis
   Dodecanoyl-ACP (n-C12:0ACP) + 2 H+ + Malonyl-[acyl-carrier protein] + Nicotinamide adenine dinucleotide phosphate - reduced → (R)-3-Hydroxytetradecanoyl-[acyl-carrier protein] + Acyl carrier protein + CO2 + Nicotinamide adenine dinucleotide phosphate  (cytosol)
   Genes: (fabF [WP_011517021_1] and WP_011517022.1) or (WP_011517022.1 and WP_011518874.1)

48. Beta-ketoacyl-ACP synthase (2), EC 2.3.1.180
   Acetyl-CoA + H+ + Malonyl-[acyl-carrier protein] → Acetoacetyl-ACP + CO2 + Coenzyme A  (cytosol)
   Genes: fabF [WP_011517021_1] or WP_011518871.1 or WP_024569908.1

49. Malonyl-ACP decarboxylase, EC 4.1.1.87
   H+ + Malonyl-[acyl-carrier protein] → Acetyl-ACP + CO2  (cytosol)
   Genes: fabF [WP_011517021_1] or WP_011518871.1 or WP_011518874.1

50. Acetyl-CoA C-acyltransferase (decanoyl-CoA) (r), EC 2.3.1.9
   3-Oxododecanoyl-CoA + Coenzyme A → Acetyl-CoA + Decanoyl-CoA (n-C10:0CoA)  (cytosol)
   Genes: WP_011516125.1 or WP_011519561.1 or WP_011519912.1 or WP_029308421.1

51. 3-hydroxyacyl-CoA dehydrogenase (3-oxododecanoyl-CoA), EC 1.1.1.35
   3-Oxododecanoyl-CoA + H+ + Nicotinamide adenine dinucleotide - reduced ⇌ (S)-3-Hydroxydodecanoyl-CoA + Nicotinamide adenine dinucleotide  (cytosol)
   Genes: WP_011515117.1 or WP_011515264.1 or WP_011515997.1

52. 3-hydroxyacyl-CoA dehydrogenase (3-oxododecanoyl-CoA), EC 1.1.1.35
   (S)-3-Hydroxydodecanoyl-CoA + Nicotinamide adenine dinucleotide → 3-Oxododecanoyl-CoA + H+ + Nicotinamide adenine dinucleotide - reduced  (cytosol)
   Genes: WP_011515393.1 or WP_011515997.1 or WP_011520017.1

53. 3-hydroxyacyl-CoA dehydrogenase (3-oxooctadecanoyl-CoA), peroxisomal, EC 1.1.1.35
   3-Oxooctadecanoyl-CoA + H+ + Nicotinamide adenine dinucleotide - reduced ⇌ (S)-3-Hydroxyoctadecanoyl-CoA + Nicotinamide adenine dinucleotide  (cytosol)
   Genes: WP_011515117.1 or WP_011515997.1

54. 3-hydroxyacyl-CoA dehydrogenase (3-oxooctadecanoyl-CoA), EC 1.1.1.35
   (S)-3-Hydroxyoctadecanoyl-CoA + Nicotinamide adenine dinucleotide → 3-Oxooctadecanoyl-CoA + H+ + Nicotinamide adenine dinucleotide - reduced  (cytosol)
   Genes: WP_011515997.1 or WP_011520017.1

Subsystem: Membrane Lipid Metabolism